Organism: Wolinella succinogenes DSM 1740
Category: Metabolite Pathway / Metabolic
Propagated by homology from SMP0002096

Description
The most common pathway for methylglyoxal detoxification is the glyoxalase system, which is composed of two enzymes that together convert methylglyoxal to (R)-lactate in the presence of glutathione. However, in E. coli, a single enzyme, glyoxalase III, catalyzes this conversion in a single step without involvement of glutathione. Activity of glyoxalase III increases at the transition to stationary phase and expression is dependent on RpoS, suggesting that this pathway may be important during stationary phase. (EcoCyc)

Pathway: Methylglyoxal Degradation II (SMP0531216)